Cyanoamino acid metabolism in Mycobacterium parascrofulaceum ATCC BAA-614
Subsystem of 525368.3 (emmamglass/ProbioticsAndWomensHealth), a genome-scale metabolic model of Mycobacterium parascrofulaceum ATCC BAA-614. It holds 4 reactions and 8 genes.
The model file names no subsystems; reactions are grouped by the subsystem or pathway that their identifiers have in BiGG, VMH, KEGG or MetaCyc, so a group may be only a fragment of its pathway.
Gene identifiers with a prefix, such as amd:AMED_0106, appear to be sequence matches in KEGG and can belong to other species.

1. (5-Glutamyl)-peptide:amino-acid 5-glutamyltransferase, EC 2.3.2.2
   L-3-Cyanoalanine + L-Glutamate <=> gamma-Glutamyl-beta-cyanoalanine + H2O  (cytosol)
   Genes: amd:AMED_0106 or hpaz:K756_11830 or mit:OCO_06120

2. (R)-Prunasin beta-D-glucohydrolase, EC 3.2.1.118
   H2O + (R)-Prunasin <=> Mandelonitrile + ALPHA-D-GLUCOSE  (cytosol)
   Genes: mchi:AN480_25510 or psei:GCE65_08370 or lxy:O159_27230 or mfol:DXT68_14260

3. amygdalin beta-glucosidase, EC 3.2.1.117
   (R)-Prunasin + ALPHA-D-GLUCOSE <=> (R)-Amygdalin + H2O  (cytosol)
   Genes: mchi:AN480_25510 or psei:GCE65_08370 or lxy:O159_27230 or mfol:DXT68_14260

4. Formamidase, EC 3.5.1.49
   Formamide + H2O => NH3 + Formate  (cytosol)
   Genes: reh:H16_B0476